KBase model GCF_001865855.1: Carbon fixation in photosynthetic organisms
Organism: Nocardia seriolae
5 reactions and 7 genes.
The model file names no subsystems; reactions are grouped by the subsystem or pathway that their identifiers have in BiGG, VMH, KEGG or MetaCyc, so a group may be only a fragment of its pathway.

1. ATP:D-ribulose-5-phosphate 1-phosphotransferase, EC 2.7.1.19
   ATP + D-Ribulose5-phosphate ⇌ ADP + H+ + D-Ribulose 1,5-bisphosphate  (cytosol)
   Genes: NS506_RS22155
   KEGG R01523

2. 3-phospho-D-glycerate carboxy-lyase (dimerizing; D-ribulose-1,5-bisphosphate-forming), EC 4.1.1.39
   H2O + CO2 + D-Ribulose 1,5-bisphosphate ⇌ 2 H+ + 2 3-Phosphoglycerate  (cytosol)
   Genes: NS506_RS22135 or NS506_RS22140
   KEGG R00024

3. Sedoheptulose 1,7-bisphosphate D-glyceraldehyde-3-phosphate-lyase, EC 4.1.2.-, 4.1.2.13
   Sedoheptulose 1,7-bisphosphate ⇌ Glycerone-phosphate + D-Erythrose4-phosphate  (cytosol)
   Genes: NS506_RS05555
   KEGG R01829

4. D-Fructose 6-phosphate:D-glyceraldehyde-3-phosphate glycolaldehyde transferase, EC 2.2.1.1
   D-fructose-6-phosphate + Glyceraldehyde3-phosphate ⇌ D-Xylulose5-phosphate + D-Erythrose4-phosphate  (cytosol)
   Genes: NS506_RS20390
   KEGG R01067

5. D-fructose-6-phosphate D-erythrose-4-phosphate-lyase (adding phosphate; acetyl-phosphate-forming), EC 4.1.2.22
   Phosphate + D-fructose-6-phosphate → H2O + Acetylphosphate + D-Erythrose4-phosphate  (cytosol)
   Genes: NS506_RS22685 and NS506_RS21075
   KEGG R00761

Genes: NS506_RS22155, NS506_RS05555, NS506_RS22135, NS506_RS22140, NS506_RS22685, NS506_RS21075, NS506_RS20390